AGORA2 Salmonella enterica subsp enterica serovar Enteritidis str CDC 2010K 0956: Fructose and mannose metabolism
Organism: Salmonella enterica subsp enterica serovar Enteritidis str CDC 2010K 0956
19 reactions and 20 genes.

- D-Fructose 1-phosphate <-> Dihydroxyacetone phosphate + D-Glyceraldehyde in the cytosol. D-Fructose 1-Phosphate D-Glyceraldehyde-3-Phosphate-Lyase (EC 4.1.2.13), encoded by SEEE0956_RS28140. Rhea 30854; KEGG R02568; MetaNetX MNXR99460.
- L-Fuculose 1-phosphate <-> Dihydroxyacetone phosphate + (S)-lactaldehyde in the cytosol. L-fuculose 1-phosphate aldolase (EC 4.1.2.17), encoded by SEEE0956_RS27665. MetaNetX MNXR82812.
- L-Rhamnulose 1-phosphate <-> Dihydroxyacetone phosphate + (S)-lactaldehyde in the cytosol. Rhamnulose-1-phosphate aldolase (EC 4.1.2.19), encoded by SEEE0956_RS33465. MetaNetX MNXR84117.
- L-fucose <-> L-fuculose in the cytosol. L-fucose isomerase (EC 5.3.1.25), encoded by SEEE0956_RS27675. MetaNetX MNXR2192.
- ATP + L-fuculose -> ADP + L-Fuculose 1-phosphate + H+ in the cytosol. L-fuculokinase (EC 2.7.1.51), encoded by SEEE0956_RS27680. MetaNetX MNXR2193.
- ATP + D-Mannose -> ADP + H+ + D-Mannose 6-phosphate in the cytosol. Hexokinase (D-Mannose:ATP) (EC 2.7.1.1, 2.7.1.7), no gene assigned. Rhea 11031; KEGG R01326; MetaNetX MNXR95795.
- D-Mannose 6-phosphate <-> D-Fructose 6-phosphate in the cytosol. Mannose-6-Phosphate Isomerase (EC 5.3.1.8), encoded by SEEE0956_RS44590 or SEEE0956_RS33595 or SEEE0956_RS35490 or SEEE0956_RS37350. KEGG R01819; MetaNetX MNXR101382.
- D-Mannitol 1-phosphate + NAD+ <-> D-Fructose 6-phosphate + H+ + NADH in the cytosol. mannitol-1-phosphate 5-dehydrogenase (EC 1.1.1.17), encoded by SEEE0956_RS25405. MetaNetX MNXR83262.
- NAD+ + D-Sorbitol 6-phosphate <-> D-Fructose 6-phosphate + H+ + NADH in the cytosol. sorbitol-6-phosphate dehydrogenase (EC 1.1.1.140), encoded by SEEE0956_RS26960. MetaNetX MNXR84172.
- D-Mannose 1-phosphate <-> D-Mannose 6-phosphate in the cytosol. Phosphomannomutase (EC 5.4.2.8), encoded by SEEE0956_RS44585 or SEEE0956_RS35495. Rhea 11143; KEGG R01818; MetaNetX MNXR101729.
- GDP + H+ + D-Mannose 1-phosphate -> GDP-alpha-D-mannose(2-) + phosphate in the cytosol. Mannose-1-Phosphate Guanylyltransferase (GDP) (EC 2.7.7.22), encoded by SEEE0956_RS35490 or SEEE0956_RS44590. Rhea 12908; KEGG R00883; MetaNetX MNXR101376.
- GDP-alpha-D-mannose(2-) -> GDP-4-dehydro-6-deoxy-alpha-D-mannose(2-) + H2O in the cytosol. GDP-D-Mannose Dehydratase (EC 4.2.1.47), encoded by SEEE0956_RS44610. Rhea 23823; KEGG R00888; MetaNetX MNXR100377.
- GDP-4-dehydro-6-deoxy-alpha-D-mannose(2-) + H+ + NADPH -> GDP-L-fucose(2-) + NADP+ in the cytosol. GDP-L-Fucose Synthase (EC 1.1.1.271), encoded by SEEE0956_RS44605. Rhea 18888; KEGG R05692; MetaNetX MNXR100108.
- H2O + mannotriose (beta-1,4) <-> D-Galactose + Melibiose in the cytosol. Alpha-galactosidase (EC 3.2.1.22), encoded by SEEE0956_RS41385. MetaNetX MNXR79744.
- L-Rhamnose <-> L-Rhamnulose in the cytosol. L-rhamnose isomerase (EC 5.3.1.14), encoded by SEEE0956_RS33470. MetaNetX MNXR4630.
- ATP + L-Rhamnulose -> ADP + H+ + L-Rhamnulose 1-phosphate in the cytosol. rhamnulokinase (EC 2.7.1.5), encoded by SEEE0956_RS33475. MetaNetX MNXR4631.
- NAD+ + D-glucitol -> D-Fructose + H+ + NADH in the cytosol. D-Sorbitol Dehydrogenase (D-Fructose Producing) (EC 1.1.1.14, 1.1.1.15), no gene assigned. KEGG R00875; MetaNetX MNXR104283.
- ATP + D-Fructose -> ADP + D-Fructose 6-phosphate + H+ in the cytosol. Hexokinase (D-Fructose:ATP) (EC 2.7.1.1, 2.7.1.4), encoded by SEEE0956_RS33575. KEGG R00867; MetaNetX MNXR100614.
- D-glucose <-> D-Fructose in the cytosol. xylose isomerase (EC 5.3.1.5), encoded by SEEE0956_RS25280. MetaNetX MNXR93649.